Pathway: Fatty acid biosynthesis - Amycolatopsis mediterranei RB
KEGG pathway amz00061
Organism: Amycolatopsis mediterranei RB (Prokaryotes > Bacteria > Actinomycetota > Amycolatopsis)
Genes are placed on KEGG's reference pathway by orthology. The organism may not use every step.
Class: Metabolism > Lipid metabolism

[Fatty acid biosynthesis, initiation (module M00082, partly present)]
Step 1: Acetyl-CoA <=> Malonyl-CoA. ATP + Acetyl-CoA + HCO3- <=> ADP + Orthophosphate + Malonyl-CoA (R00742, EC 6.4.1.2). Catalysed by acetyl-CoA/propionyl-CoA/long-chain acyl-CoA carboxylase, biotin carboxylase, biotin carboxyl carrier protein: B737_0932.
Step 2: Malonyl-CoA => Malonyl-[acyl-carrier protein]. Malonyl-CoA + Acyl-carrier protein <=> CoA + Malonyl-[acyl-carrier protein] (R01626, EC 2.3.1.39). Catalysed by [acyl-carrier-protein] S-malonyltransferase: fabD (B737_2086).
Step 3: From the substrate of step 1: Acetyl-CoA => Acetyl-[acyl-carrier protein]. Reaction R01624. No gene is listed for this step.
Step 4: Acetyl-[acyl-carrier protein] + Malonyl-[acyl-carrier protein] => Acetoacetyl-[acp]. Acetyl-[acyl-carrier protein] + Malonyl-[acyl-carrier protein] <=> Acetoacetyl-[acp] + CO2 + Acyl-carrier protein (R04355, EC 2.3.1.179). Catalysed by 3-oxoacyl-[acyl-carrier-protein] synthase II: fabF (B737_2083), fabF (B737_3960), fabF (B737_3996).
Alternative to steps 3-4: Acetyl-CoA + Malonyl-[acyl-carrier protein] => Acetoacetyl-[acp]. Acetyl-CoA + Malonyl-[acyl-carrier protein] <=> Acetoacetyl-[acp] + CoA + CO2 (R10707, EC 2.3.1.180). Catalysed by 3-oxoacyl-[acyl-carrier-protein] synthase III: fabH (B737_2875), B737_3590, fabH (B737_2085), B737_3974, fabH (B737_4019), fabH (B737_0263).

[Further reactions]
Acetoacetyl-[acp] <=> (3R)-3-Hydroxybutanoyl-[acyl-carrier protein]. (3R)-3-Hydroxybutanoyl-[acyl-carrier protein] + NADP+ <=> Acetoacetyl-[acp] + NADPH + H+ (R04533, EC 1.1.1.100). Catalysed by 3-oxoacyl-[acyl-carrier protein] reductase: fabG (B737_2333), fabG (B737_3110), fabG (B737_2975), fabG (B737_3344), fabG (B737_3994), B737_5361, B737_5365, B737_7351, B737_5570, fabG (B737_5629), fabG (B737_0208), fabG (B737_9097), B737_3432, fabG (B737_3770), fabG (B737_1327), B737_1428, fabG (B737_9191).
Butyryl-[acp] + Malonyl-[acyl-carrier protein] => 3-Oxohexanoyl-[acp]. Butyryl-[acp] + Malonyl-[acyl-carrier protein] <=> 3-Oxohexanoyl-[acp] + CO2 + Acyl-carrier protein (R04952, EC 2.3.1.179). Catalysed by 3-oxoacyl-[acyl-carrier-protein] synthase II: fabF.
3-Oxohexanoyl-[acp] <=> (3R)-3-Hydroxyhexanoyl-[acyl-carrier protein]. (3R)-3-Hydroxyhexanoyl-[acyl-carrier protein] + NADP+ <=> 3-Oxohexanoyl-[acp] + NADPH + H+ (R04953, EC 1.1.1.100). Catalysed by 3-oxoacyl-[acyl-carrier protein] reductase: fabG, B737_5361, B737_5365, B737_7351, B737_5570, B737_3432, B737_1428.
Hexanoyl-[acp] + Malonyl-[acyl-carrier protein] => 3-Oxooctanoyl-[acp]. Hexanoyl-[acp] + Malonyl-[acyl-carrier protein] <=> 3-Oxooctanoyl-[acp] + CO2 + Acyl-carrier protein (R04957, EC 2.3.1.179). Catalysed by 3-oxoacyl-[acyl-carrier-protein] synthase II: fabF.
3-Oxooctanoyl-[acp] <=> (3R)-3-Hydroxyoctanoyl-[acyl-carrier protein]. (3R)-3-Hydroxyoctanoyl-[acyl-carrier protein] + NADP+ <=> 3-Oxooctanoyl-[acp] + NADPH + H+ (R04536, EC 1.1.1.100). Catalysed by 3-oxoacyl-[acyl-carrier protein] reductase: fabG, B737_5361, B737_5365, B737_7351, B737_5570, B737_3432, B737_1428.
Octanoyl-[acp] + Malonyl-[acyl-carrier protein] => 3-Oxodecanoyl-[acp]. Octanoyl-[acp] + Malonyl-[acyl-carrier protein] <=> 3-Oxodecanoyl-[acp] + CO2 + Acyl-carrier protein (R04960, EC 2.3.1.179). Catalysed by 3-oxoacyl-[acyl-carrier-protein] synthase II: fabF.
3-Oxodecanoyl-[acp] <=> (3R)-3-Hydroxydecanoyl-[acyl-carrier protein]. (3R)-3-Hydroxydecanoyl-[acyl-carrier protein] + NADP+ <=> 3-Oxodecanoyl-[acp] + NADPH (R04534, EC 1.1.1.100). Catalysed by 3-oxoacyl-[acyl-carrier protein] reductase: fabG, B737_5361, B737_5365, B737_7351, B737_5570, B737_3432, B737_1428.
Decanoyl-[acp] + Malonyl-[acyl-carrier protein] => 3-Oxododecanoyl-[acp]. Decanoyl-[acp] + Malonyl-[acyl-carrier protein] <=> 3-Oxododecanoyl-[acp] + CO2 + Acyl-carrier protein (R04963, EC 2.3.1.179). Catalysed by 3-oxoacyl-[acyl-carrier-protein] synthase II: fabF.
3-Oxododecanoyl-[acp] <=> (3R)-3-Hydroxydodecanoyl-[acyl-carrier protein]. (3R)-3-Hydroxydodecanoyl-[acyl-carrier protein] + NADP+ <=> 3-Oxododecanoyl-[acp] + NADPH + H+ (R04964, EC 1.1.1.100). Catalysed by 3-oxoacyl-[acyl-carrier protein] reductase: fabG, B737_5361, B737_5365, B737_7351, B737_5570, B737_3432, B737_1428.
Dodecanoyl-[acyl-carrier protein] + Malonyl-[acyl-carrier protein] => 3-Oxotetradecanoyl-[acp]. Dodecanoyl-[acyl-carrier protein] + Malonyl-[acyl-carrier protein] <=> 3-Oxotetradecanoyl-[acp] + CO2 + Acyl-carrier protein (R04726, EC 2.3.1.179). Catalysed by 3-oxoacyl-[acyl-carrier-protein] synthase II: fabF.
3-Oxotetradecanoyl-[acp] <=> (3R)-3-Hydroxytetradecanoyl-[acyl-carrier protein]. (3R)-3-Hydroxytetradecanoyl-[acyl-carrier protein] + NADP+ <=> 3-Oxotetradecanoyl-[acp] + NADPH + H+ (R04566, EC 1.1.1.100). Catalysed by 3-oxoacyl-[acyl-carrier protein] reductase: fabG, B737_5361, B737_5365, B737_7351, B737_5570, B737_3432, B737_1428.
Tetradecanoyl-[acp] + Malonyl-[acyl-carrier protein] => 3-Oxohexadecanoyl-[acp]. Tetradecanoyl-[acp] + Malonyl-[acyl-carrier protein] <=> 3-Oxohexadecanoyl-[acp] + CO2 + Acyl-carrier protein (R04968, EC 2.3.1.179). Catalysed by 3-oxoacyl-[acyl-carrier-protein] synthase II: fabF.
3-Oxohexadecanoyl-[acp] <=> (3R)-3-Hydroxypalmitoyl-[acyl-carrier protein]. (3R)-3-Hydroxypalmitoyl-[acyl-carrier protein] + NADP+ <=> 3-Oxohexadecanoyl-[acp] + NADPH + H+ (R04543, EC 1.1.1.100). Catalysed by 3-oxoacyl-[acyl-carrier protein] reductase: fabG, B737_5361, B737_5365, B737_7351, B737_5570, B737_3432, B737_1428.
Hexadecanoic acid => Palmitoyl-CoA. ATP + Hexadecanoic acid + CoA <=> AMP + Palmitoyl-CoA + Diphosphate (R01280, EC 6.2.1.3). Catalysed by long-chain-fatty-acid---CoA ligase: fadD (B737_2419), fadD (B737_3100), fadD (B737_6379), fadD (B737_0992), fadD (B737_0476), fadD (B737_7088), B737_7127.
Acyl-[acyl-carrier protein] + Malonyl-[acyl-carrier protein] => 3-Oxoacyl-[acyl-carrier protein]. Acyl-[acyl-carrier protein] + Malonyl-[acyl-carrier protein] <=> 3-Oxoacyl-[acyl-carrier protein] + CO2 + Acyl-carrier protein (R02768, EC 2.3.1.179). Catalysed by 3-oxoacyl-[acyl-carrier-protein] synthase II: fabF.
3-Oxoacyl-[acyl-carrier protein] <=> (3R)-3-Hydroxyacyl-[acyl-carrier protein]. (3R)-3-Hydroxyacyl-[acyl-carrier protein] + NADP+ <=> 3-Oxoacyl-[acyl-carrier protein] + NADPH + H+ (R02767, EC 1.1.1.100). Catalysed by 3-oxoacyl-[acyl-carrier protein] reductase: fabG, B737_5361, B737_5365, B737_7351, B737_5570, B737_3432, B737_1428.
Hexadecanoyl-[acp] + Malonyl-[acyl-carrier protein] => 3-Oxostearoyl-[acp]. Hexadecanoyl-[acp] + Malonyl-[acyl-carrier protein] <=> 3-Oxostearoyl-[acp] + Acyl-carrier protein + CO2 (R07762, EC 2.3.1.179). Catalysed by 3-oxoacyl-[acyl-carrier-protein] synthase II: fabF.
3-Oxostearoyl-[acp] <=> (3R)-3-Hydroxyoctadecanoyl-[acyl-carrier protein]. 3-Oxostearoyl-[acp] + NADPH + H+ <=> (3R)-3-Hydroxyoctadecanoyl-[acyl-carrier protein] + NADP+ (R07763, EC 1.1.1.100). Catalysed by 3-oxoacyl-[acyl-carrier protein] reductase: fabG, B737_5361, B737_5365, B737_7351, B737_5570, B737_3432, B737_1428.
Octadecanoyl-[acyl-carrier protein] => Oleoyl-[acyl-carrier protein]. Octadecanoyl-[acyl-carrier protein] + 2 Reduced ferredoxin + Oxygen + 2 H+ <=> Oleoyl-[acyl-carrier protein] + 2 Oxidized ferredoxin + 2 H2O (R03370, EC 1.14.19.2). Catalysed by acyl-[acyl-carrier protein] desaturase: B737_4069.
Hexadecanoyl-[acp] => Hexadecenoyl-[acyl-carrier protein]. Hexadecanoyl-[acp] + 2 Reduced ferredoxin + Oxygen + 2 H+ <=> Hexadecenoyl-[acyl-carrier protein] + 2 Oxidized ferredoxin + 2 H2O (R08161, EC 1.14.19.2). Catalysed by acyl-[acyl-carrier protein] desaturase: B737_4069.
Long-chain fatty acid => Long-chain acyl-CoA. ATP + Long-chain fatty acid + CoA <=> AMP + Diphosphate + Long-chain acyl-CoA (R00390, EC 6.2.1.3). Catalysed by long-chain-fatty-acid---CoA ligase: fadD, B737_7127.

[Other genes on the map]
acpP (B737_2084): acyl carrier protein [K02078]
acpP (B737_3587): acyl carrier protein [K02078]
acpP (B737_3458): acyl carrier protein [K02078]
acpP (B737_3959): acyl carrier protein [K02078]
B737_3982: acyl carrier protein [K02078]
acpP (B737_3997): acyl carrier protein [K02078]
B737_4132: acyl carrier protein [K02078]
acpP (B737_4551): acyl carrier protein [K02078]

[Modules complete in this genome]
beta-Oxidation, acyl-CoA synthesis (M00086)
